map00640 in Lactiplantibacillus plantarum WCFS1
Subsystem of AU2 (SystemsBioinformatics/pub-data), a genome-scale metabolic model of Lactiplantibacillus plantarum WCFS1. It holds 5 reactions and 12 genes.

- NAD+ + L-Lactate <=> H+ + Pyruvate + NADH in the cytosol. L-lactate dehydrogenase (EC 1.1.1.27), encoded by lp_0537.
- Pyruvate + CoA => Formate + Acetyl-CoA in the cytosol. Pyruvate formate lyase (EC 2.3.1.54), encoded by lp_3314 and lp_3313.
- Acetyl-CoA + ATP C10H12N5O13P3 + Bicarbonate => Phosphate + H+ + ADP C10H12N5O10P2 + Malonyl CoA C24H33N7O19P3S in the cytosol. Acetyl-CoA carboxylase (EC 6.4.1.2), encoded by lp_1678 and lp_0337 and lp_1679 and lp_1676 and lp_1680.
- Acetyl-CoA + Phosphate <=> CoA + Acetyl phosphate in the cytosol. Phosphotransacetylase (EC 2.3.1.8), encoded by lp_0807.
- ATP C10H12N5O13P3 + Acetate <=> Acetyl phosphate + ADP C10H12N5O10P2 in the cytosol. Acetate kinase (EC 2.7.2.1, 2.7.2.15), encoded by (lp_0210) or (lp_2242) or (lp_0310).